Gut microbiome atlas model msp_0839: Propanoate metabolism
Organism: [Clostridium] sp. CAG:964 (metagenomic species pangenome msp_0839)
8 reactions.
The model file names no subsystems; reactions are grouped by the subsystem or pathway that their identifiers have in BiGG, VMH, KEGG or MetaCyc, so a group may be only a fragment of its pathway.

1. Malonyl-CoA:pyruvate carboxyltransferase (rxn00258), EC 2.1.3.1
   Pyruvate + Malonyl-CoA <=> Acetyl-CoA + Oxaloacetate  (cytosol)

2. 2-Methylcitrate oxaloacetate-lyase (rxn00679), EC 2.3.3.5, 4.1.3.31
   H2O + Oxaloacetate + Propionyl-CoA => CoA + H+ + 2-Methylcitrate  (cytosol)

3. Glycerone-phosphate phospho-lyase (rxn00748), EC 4.2.3.3
   Glycerone-phosphate => Phosphate + H+ + 2-Oxopropanal  (cytosol)

4. Propane-1,3-diol:NAD+ 1-oxidoreductase (rxn01710), EC 1.1.1.202
   NADH + H+ + Propanal => NAD + Optal  (cytosol)

5. Acetyl-CoA:formate C-acetyltransferase (rxn04794), EC 2.3.1.54
   CoA + 2-Oxobutyrate => Formate + Propionyl-CoA  (cytosol)

6. acetyl-CoA:phosphate acetyltransferase (rxn00670), EC 2.3.1.8
   Phosphate + H+ + Propionyl-CoA <=> CoA + Propionyl phosphate  (cytosol)

7. ATP:acetate phosphotransferase (rxn00985), EC 2.7.2.1, 2.7.2.15
   ADP + Propionyl phosphate => ATP + H+ + Propionate  (cytosol)

8. 2-oxobutanoate:ferredoxin 2-oxidoreductase (CoA-propanoylating) (rxn14178), EC 1.2.7.1, 1.2.7.2
   CoA + 2-Oxobutyrate + 2 Oxidizedferredoxin <=> CO2 + 2 H+ + Propionyl-CoA + 2 Reducedferredoxin  (cytosol)